One subsystem of KBase model GCF_000143085.1, a genome-scale metabolic model of Nitrosococcus watsonii C-113: 11 reactions and 8 genes.
The model file names no subsystems; reactions are grouped by the subsystem or pathway that their identifiers have in BiGG, VMH, KEGG or MetaCyc, so a group may be only a fragment of its pathway.

1. CoA:apo-[acyl-carrier-protein] pantetheinephosphotransferase, EC 2.7.8.-, 2.7.8.7
   CoA + apo-ACP <-> Adenosine 3-5-bisphosphate + ACP  (cytosol)
   Genes: NWAT_RS11350
   KEGG R01625

2. ATP:pantothenate 4'-phosphotransferase, EC 2.7.1.33
   ATP + PAN <-> ADP + H+ + 4-phosphopantothenate  (cytosol)
   Genes: NWAT_RS00905
   KEGG R03018

3. (R)-4'-Phosphopantothenate:L-cysteine ligase, EC 6.3.2.5
   CTP + L-Cysteine + 4-phosphopantothenate -> PPi + CMP + 2 H+ + (R)-4'-Phosphopantothenoyl-L-cysteine  (cytosol)
   Genes: NWAT_RS14770
   KEGG R04231

4. N-[(R)-4'-Phosphopantothenoyl]-L-cysteine carboxy-lyase, EC 4.1.1.36
   H+ + (R)-4'-Phosphopantothenoyl-L-cysteine -> CO2 + Phosphopantetheine  (cytosol)
   Genes: NWAT_RS14770
   KEGG R03269

5. ATP:pantetheine-4'-phosphate adenylyltransferase, EC 2.7.7.3
   ATP + Phosphopantetheine <-> PPi + Dephospho-CoA  (cytosol)
   Genes: NWAT_RS08485
   KEGG R03035

6. ATP:dephospho-CoA 3'-phosphotransferase, EC 2.7.1.24
   ATP + Dephospho-CoA -> ADP + CoA + H+  (cytosol)
   Genes: NWAT_RS01995
   KEGG R00130

7. (R)-4'-Phosphopantothenate:L-cysteine ligase, EC 6.3.2.5, 6.3.2.51
   ATP + L-Cysteine + 4-phosphopantothenate -> PPi + AMP + 2 H+ + (R)-4'-Phosphopantothenoyl-L-cysteine  (cytosol)
   Genes: NWAT_RS14770
   KEGG R04230

8. (R)-Pantoate:NADP+ 2-oxidoreductase, EC 1.1.1.169
   NADP + Pantoate <-> NADPH + H+ + 2-Dehydropantoate  (cytosol)
   Genes: NWAT_RS03015
   KEGG R02472

9. 5,10-Methylenetetrahydrofolate:3-methyl-2-oxobutanoate hydroxymethyltransferase, EC 2.1.2.11
   H2O + 3-Methyl-2-oxobutanoate + 5-10-Methylenetetrahydrofolate <-> Tetrahydrofolate + 2-Dehydropantoate  (cytosol)
   Genes: NWAT_RS03670
   KEGG R01226

10. 2,3-Dihydroxy-3-methylbutanoate:NADP+ oxidoreductase (isomerizing), EC 1.1.1.86
   NADPH + H+ + ALCTT <-> NADP + 2,3-Dihydroxy-isovalerate  (cytosol)
   Genes: NWAT_RS03015
   KEGG R03051

11. 2,3-Dihydroxy-3-methylbutanoate hydro-lyase, EC 4.2.1.9
   2,3-Dihydroxy-isovalerate -> H2O + 3-Methyl-2-oxobutanoate  (cytosol)
   Genes: NWAT_RS08815
   KEGG R01209

Genes: NWAT_RS14770, NWAT_RS08815, NWAT_RS01995, NWAT_RS08485, NWAT_RS11350, NWAT_RS00905, NWAT_RS03015, NWAT_RS03670

Subsystem: Pantothenate and CoA biosynthesis